One subsystem of LPL_RA9 (Devlin-Moyer/macaw), a genome-scale metabolic model of Lactiplantibacillus plantarum WCFS1: 3 reactions and 3 genes.

1. pyrroline-5-carboxylate reductase;PCA reductase, EC 1.5.1.2
   (S)-1-pyrroline-5-carboxylate + NADH-P-OR-NOP + 2 H+ → NAD(P)+ + L-proline  (system)
   Genes: lp_0561

2. glutamate 5-kinase;gamma-glutamyl kinase, EC 2.7.2.11
   ATP + L-glutamate → ADP + gamma-L-glutamyl 5-phosphate  (system)
   Genes: lp_0016

3. glutamate-5-semialdehyde dehydrogenase;gamma-glutamyl phosphate reductase, EC 1.2.1.41
   gamma-L-glutamyl 5-phosphate + NADPH + H+ → L-glutamate-5-semialdehyde + NADP+ + phosphate  (system)
   Genes: lp_0017

Subsystem: L-proline biosynthesis III